# Cardiolipin Biosynthesis CL(18:4(6Z,9Z,12Z,15Z)/18:2(9Z,12Z)/18:1(9Z)/18:0) (SMP0297978)

Organism: Mus musculus
Category: Metabolite Pathway / Metabolic

## Description
Cardiolipin (CL) is an important component of the inner mitochondrial membrane where it constitutes about 20% of the total lipid composition. It is essential for the optimal function of numerous enzymes that are involved in mitochondrial energy metabolism (Wikipedia). Cardiolipin biosynthesis occurs mainly in the mitochondria, but there also exists an alternative synthesis route for CDP-diacylglycerol that takes place in the endoplasmic reticulum. This second route may supplement this pathway. All membrane-localized enzymes are coloured dark green in the image. First, dihydroxyacetone phosphate (or glycerone phosphate) from glycolysis is used by the cytosolic enzyme glycerol-3-phosphate dehydrogenase [NAD(+)] to synthesize sn-glycerol 3-phosphate. Second, the mitochondrial outer membrane enzyme glycerol-3-phosphate acyltransferase esterifies an acyl-group to the sn-1 position of sn-glycerol 3-phosphate to form 1-acyl-sn-glycerol 3-phosphate (lysophosphatidic acid or LPA). Third, the enzyme 1-acyl-sn-glycerol-3-phosphate acyltransferase converts LPA into phosphatidic acid (PA or 1,2-diacyl-sn-glycerol 3-phosphate) by esterifying an acyl-group to the sn-2 position of the glycerol backbone. PA is then transferred to the inner mitochondrial membrane to continue cardiolipin synthesis. Fourth, magnesium-dependent phosphatidate cytidylyltransferase catalyzes the conversion of PA into CDP-diacylglycerol. Fifth, CDP-diacylglycerol--glycerol-3-phosphate 3-phosphatidyltransferase synthesizes phosphatidylglycerophosphate (PGP). Sixth, phosphatidylglycerophosphatase and protein-tyrosine phosphatase dephosphorylates PGP to form phosphatidylglycerol (PG). Last, cardiolipin synthase catalyzes the synthesis of cardiolipin by transferring a phosphatidyl group from a second CDP-diacylglycerol to PG. It requires a divalent metal cation cofactor.

## References
PMID 3027100, PMID 3755721, PMID 3015943, PMID 1721057, PMID 16682971, PMID 16141072